# Fatty acid metabolism - Oncorhynchus nerka (sockeye salmon) (part 1 of 2)
KEGG pathway one01212
Organism: Oncorhynchus nerka (sockeye salmon) (Eukaryotes > Animals > Fishes > other Teleostei)
Genes are placed on KEGG's reference pathway by orthology. The organism may not use every step.
Class: Pathway map

## Fatty acid biosynthesis, elongation (module M00083, complete in this genome)
1) Acetyl-[acyl-carrier protein] + Malonyl-[acyl-carrier protein] => Acetoacetyl-[acp]. Acetyl-[acyl-carrier protein] + Malonyl-[acyl-carrier protein] <=> Acetoacetyl-[acp] + CO2 + Acyl-carrier protein (R04355, EC 2.3.1.179, 2.3.1.85). Catalysed by fatty acid synthase, animal type: 115113815, fasn (115144264); 3-oxoacyl-[acyl-carrier-protein] synthase II: oxsm (115129040).
2) Acetoacetyl-[acp] => (3R)-3-Hydroxybutanoyl-[acyl-carrier protein]. (3R)-3-Hydroxybutanoyl-[acyl-carrier protein] + NADP+ <=> Acetoacetyl-[acp] + NADPH + H+ (R04533, EC 2.3.1.85, 1.1.1.-). Catalysed by fatty acid synthase, animal type: 115113815, fasn; carbonyl reductase 4 / 3-oxoacyl-[acyl-carrier protein] reductase beta subunit: cbr4 (115145106).
3) (3R)-3-Hydroxybutanoyl-[acyl-carrier protein] => But-2-enoyl-[acyl-carrier protein]. (3R)-3-Hydroxybutanoyl-[acyl-carrier protein] <=> But-2-enoyl-[acyl-carrier protein] + H2O (R04428, EC 2.3.1.85, 4.2.1.-). Catalysed by fatty acid synthase, animal type: 115113815, fasn; 3-hydroxyacyl-thioester dehydratase, animal type: htd2 (115124325).
4) But-2-enoyl-[acyl-carrier protein] => Butyryl-[acp]. Butyryl-[acp] + NADP+ <=> But-2-enoyl-[acyl-carrier protein] + NADPH + H+ (R04430, EC 2.3.1.85, 1.3.1.-). Catalysed by fatty acid synthase, animal type: 115113815, fasn; mitochondrial enoyl-[acyl-carrier protein] reductase / trans-2-enoyl-CoA reductase: 115139472, mecr (115141233).
5) Butyryl-[acp] + Malonyl-[acyl-carrier protein] => 3-Oxohexanoyl-[acp]. Butyryl-[acp] + Malonyl-[acyl-carrier protein] <=> 3-Oxohexanoyl-[acp] + CO2 + Acyl-carrier protein (R04952, EC 2.3.1.179, 2.3.1.85). Catalysed by fatty acid synthase, animal type: 115113815, fasn; 3-oxoacyl-[acyl-carrier-protein] synthase II: oxsm.
6) 3-Oxohexanoyl-[acp] => (3R)-3-Hydroxyhexanoyl-[acyl-carrier protein]. (3R)-3-Hydroxyhexanoyl-[acyl-carrier protein] + NADP+ <=> 3-Oxohexanoyl-[acp] + NADPH + H+ (R04953, EC 2.3.1.85, 1.1.1.-). Catalysed by fatty acid synthase, animal type: 115113815, fasn; carbonyl reductase 4 / 3-oxoacyl-[acyl-carrier protein] reductase beta subunit: cbr4.
7) (3R)-3-Hydroxyhexanoyl-[acyl-carrier protein] => trans-Hex-2-enoyl-[acp]. (3R)-3-Hydroxyhexanoyl-[acyl-carrier protein] <=> trans-Hex-2-enoyl-[acp] + H2O (R04954, EC 2.3.1.85, 4.2.1.-). Catalysed by fatty acid synthase, animal type: 115113815, fasn; 3-hydroxyacyl-thioester dehydratase, animal type: htd2.
8) trans-Hex-2-enoyl-[acp] => Hexanoyl-[acp]. Hexanoyl-[acp] + NADP+ <=> trans-Hex-2-enoyl-[acp] + NADPH + H+ (R04956, EC 2.3.1.85, 1.3.1.-). Catalysed by fatty acid synthase, animal type: 115113815, fasn; mitochondrial enoyl-[acyl-carrier protein] reductase / trans-2-enoyl-CoA reductase: 115139472, mecr.
9) Hexanoyl-[acp] + Malonyl-[acyl-carrier protein] => 3-Oxooctanoyl-[acp]. Hexanoyl-[acp] + Malonyl-[acyl-carrier protein] <=> 3-Oxooctanoyl-[acp] + CO2 + Acyl-carrier protein (R04957, EC 2.3.1.179, 2.3.1.85). Catalysed by fatty acid synthase, animal type: 115113815, fasn; 3-oxoacyl-[acyl-carrier-protein] synthase II: oxsm.
10) 3-Oxooctanoyl-[acp] => (3R)-3-Hydroxyoctanoyl-[acyl-carrier protein]. (3R)-3-Hydroxyoctanoyl-[acyl-carrier protein] + NADP+ <=> 3-Oxooctanoyl-[acp] + NADPH + H+ (R04536, EC 2.3.1.85, 1.1.1.-). Catalysed by fatty acid synthase, animal type: 115113815, fasn; carbonyl reductase 4 / 3-oxoacyl-[acyl-carrier protein] reductase beta subunit: cbr4.
11) (3R)-3-Hydroxyoctanoyl-[acyl-carrier protein] => trans-Oct-2-enoyl-[acp]. (3R)-3-Hydroxyoctanoyl-[acyl-carrier protein] <=> trans-Oct-2-enoyl-[acp] + H2O (R04537, EC 2.3.1.85, 4.2.1.-). Catalysed by fatty acid synthase, animal type: 115113815, fasn; 3-hydroxyacyl-thioester dehydratase, animal type: htd2.
12) trans-Oct-2-enoyl-[acp] => Octanoyl-[acp]. Octanoyl-[acp] + NADP+ <=> trans-Oct-2-enoyl-[acp] + NADPH + H+ (R04959, EC 2.3.1.85, 1.3.1.-). Catalysed by fatty acid synthase, animal type: 115113815, fasn; mitochondrial enoyl-[acyl-carrier protein] reductase / trans-2-enoyl-CoA reductase: 115139472, mecr.
13) Octanoyl-[acp] + Malonyl-[acyl-carrier protein] => 3-Oxodecanoyl-[acp]. Octanoyl-[acp] + Malonyl-[acyl-carrier protein] <=> 3-Oxodecanoyl-[acp] + CO2 + Acyl-carrier protein (R04960, EC 2.3.1.179, 2.3.1.85). Catalysed by fatty acid synthase, animal type: 115113815, fasn; 3-oxoacyl-[acyl-carrier-protein] synthase II: oxsm.
14) 3-Oxodecanoyl-[acp] => (3R)-3-Hydroxydecanoyl-[acyl-carrier protein]. (3R)-3-Hydroxydecanoyl-[acyl-carrier protein] + NADP+ <=> 3-Oxodecanoyl-[acp] + NADPH (R04534, EC 2.3.1.85, 1.1.1.-). Catalysed by fatty acid synthase, animal type: 115113815, fasn; carbonyl reductase 4 / 3-oxoacyl-[acyl-carrier protein] reductase beta subunit: cbr4.
15) (3R)-3-Hydroxydecanoyl-[acyl-carrier protein] => trans-Dec-2-enoyl-[acp]. (3R)-3-Hydroxydecanoyl-[acyl-carrier protein] <=> trans-Dec-2-enoyl-[acp] + H2O (R04535, EC 2.3.1.85, 4.2.1.-). Catalysed by fatty acid synthase, animal type: 115113815, fasn; 3-hydroxyacyl-thioester dehydratase, animal type: htd2.
16) trans-Dec-2-enoyl-[acp] => Decanoyl-[acp]. Decanoyl-[acp] + NADP+ <=> trans-Dec-2-enoyl-[acp] + NADPH + H+ (R04962, EC 2.3.1.85, 1.3.1.-). Catalysed by fatty acid synthase, animal type: 115113815, fasn; mitochondrial enoyl-[acyl-carrier protein] reductase / trans-2-enoyl-CoA reductase: 115139472, mecr.
17) Decanoyl-[acp] + Malonyl-[acyl-carrier protein] => 3-Oxododecanoyl-[acp]. Decanoyl-[acp] + Malonyl-[acyl-carrier protein] <=> 3-Oxododecanoyl-[acp] + CO2 + Acyl-carrier protein (R04963, EC 2.3.1.179, 2.3.1.85). Catalysed by fatty acid synthase, animal type: 115113815, fasn; 3-oxoacyl-[acyl-carrier-protein] synthase II: oxsm.
18) 3-Oxododecanoyl-[acp] => (3R)-3-Hydroxydodecanoyl-[acyl-carrier protein]. (3R)-3-Hydroxydodecanoyl-[acyl-carrier protein] + NADP+ <=> 3-Oxododecanoyl-[acp] + NADPH + H+ (R04964, EC 2.3.1.85, 1.1.1.-). Catalysed by fatty acid synthase, animal type: 115113815, fasn; carbonyl reductase 4 / 3-oxoacyl-[acyl-carrier protein] reductase beta subunit: cbr4.
19) (3R)-3-Hydroxydodecanoyl-[acyl-carrier protein] => trans-Dodec-2-enoyl-[acp]. (3R)-3-Hydroxydodecanoyl-[acyl-carrier protein] <=> trans-Dodec-2-enoyl-[acp] + H2O (R04965, EC 2.3.1.85, 4.2.1.-). Catalysed by fatty acid synthase, animal type: 115113815, fasn; 3-hydroxyacyl-thioester dehydratase, animal type: htd2.
20) trans-Dodec-2-enoyl-[acp] => Dodecanoyl-[acyl-carrier protein]. Dodecanoyl-[acyl-carrier protein] + NADP+ <=> trans-Dodec-2-enoyl-[acp] + NADPH + H+ (R04725, EC 2.3.1.85, 1.3.1.-). Catalysed by fatty acid synthase, animal type: 115113815, fasn; mitochondrial enoyl-[acyl-carrier protein] reductase / trans-2-enoyl-CoA reductase: 115139472, mecr.
21) Dodecanoyl-[acyl-carrier protein] + Malonyl-[acyl-carrier protein] => 3-Oxotetradecanoyl-[acp]. Dodecanoyl-[acyl-carrier protein] + Malonyl-[acyl-carrier protein] <=> 3-Oxotetradecanoyl-[acp] + CO2 + Acyl-carrier protein (R04726, EC 2.3.1.179, 2.3.1.85). Catalysed by fatty acid synthase, animal type: 115113815, fasn; 3-oxoacyl-[acyl-carrier-protein] synthase II: oxsm.
22) 3-Oxotetradecanoyl-[acp] => (3R)-3-Hydroxytetradecanoyl-[acyl-carrier protein]. (3R)-3-Hydroxytetradecanoyl-[acyl-carrier protein] + NADP+ <=> 3-Oxotetradecanoyl-[acp] + NADPH + H+ (R04566, EC 2.3.1.85, 1.1.1.-). Catalysed by fatty acid synthase, animal type: 115113815, fasn; carbonyl reductase 4 / 3-oxoacyl-[acyl-carrier protein] reductase beta subunit: cbr4.
23) (3R)-3-Hydroxytetradecanoyl-[acyl-carrier protein] => trans-Tetradec-2-enoyl-[acp]. (3R)-3-Hydroxytetradecanoyl-[acyl-carrier protein] <=> trans-Tetradec-2-enoyl-[acp] + H2O (R04568, EC 2.3.1.85, 4.2.1.-). Catalysed by fatty acid synthase, animal type: 115113815, fasn; 3-hydroxyacyl-thioester dehydratase, animal type: htd2.
24) trans-Tetradec-2-enoyl-[acp] => Tetradecanoyl-[acp]. Tetradecanoyl-[acp] + NADP+ <=> trans-Tetradec-2-enoyl-[acp] + NADPH + H+ (R04967, EC 2.3.1.85, 1.3.1.-). Catalysed by fatty acid synthase, animal type: 115113815, fasn; mitochondrial enoyl-[acyl-carrier protein] reductase / trans-2-enoyl-CoA reductase: 115139472, mecr.
25) Tetradecanoyl-[acp] + Malonyl-[acyl-carrier protein] => 3-Oxohexadecanoyl-[acp]. Tetradecanoyl-[acp] + Malonyl-[acyl-carrier protein] <=> 3-Oxohexadecanoyl-[acp] + CO2 + Acyl-carrier protein (R04968, EC 2.3.1.179, 2.3.1.85). Catalysed by fatty acid synthase, animal type: 115113815, fasn; 3-oxoacyl-[acyl-carrier-protein] synthase II: oxsm.
26) 3-Oxohexadecanoyl-[acp] => (3R)-3-Hydroxypalmitoyl-[acyl-carrier protein]. (3R)-3-Hydroxypalmitoyl-[acyl-carrier protein] + NADP+ <=> 3-Oxohexadecanoyl-[acp] + NADPH + H+ (R04543, EC 2.3.1.85, 1.1.1.-). Catalysed by fatty acid synthase, animal type: 115113815, fasn; carbonyl reductase 4 / 3-oxoacyl-[acyl-carrier protein] reductase beta subunit: cbr4.
27) (3R)-3-Hydroxypalmitoyl-[acyl-carrier protein] => trans-Hexadec-2-enoyl-[acp]. (3R)-3-Hydroxypalmitoyl-[acyl-carrier protein] <=> trans-Hexadec-2-enoyl-[acp] + H2O (R04544, EC 2.3.1.85, 4.2.1.-). Catalysed by fatty acid synthase, animal type: 115113815, fasn; 3-hydroxyacyl-thioester dehydratase, animal type: htd2.
28) trans-Hexadec-2-enoyl-[acp] => Hexadecanoyl-[acp]. Hexadecanoyl-[acp] + NADP+ <=> trans-Hexadec-2-enoyl-[acp] + NADPH + H+ (R04970, EC 2.3.1.85, 1.3.1.-). Catalysed by fatty acid synthase, animal type: 115113815, fasn; mitochondrial enoyl-[acyl-carrier protein] reductase / trans-2-enoyl-CoA reductase: 115139472, mecr.

## beta-Oxidation (module M00087, complete in this genome)
1) Palmitoyl-CoA => trans-Hexadec-2-enoyl-CoA. Palmitoyl-CoA + FAD <=> trans-Hexadec-2-enoyl-CoA + FADH2 (R01279, EC 1.3.3.6, 1.3.8.7, 1.3.8.8, 1.3.8.9). Catalysed by acyl-CoA oxidase: 115103807, acox3 (115133333), acox1 (115142597); acyl-CoA dehydrogenase: acadm (115123733); long-chain-acyl-CoA dehydrogenase: acadl (115117891); very long chain acyl-CoA dehydrogenase: acadvl (115106836).
2) trans-Hexadec-2-enoyl-CoA <=> (S)-3-Hydroxyhexadecanoyl-CoA. (S)-3-Hydroxyhexadecanoyl-CoA <=> trans-Hexadec-2-enoyl-CoA + H2O (R04738, EC 4.2.1.17). Catalysed by enoyl-CoA hydratase: echs1 (115135357); enoyl-CoA hydratase / 3-hydroxyacyl-CoA dehydrogenase / 3,2-trans-enoyl-CoA isomerase: ehhadh (115121742); enoyl-CoA hydratase / long-chain 3-hydroxyacyl-CoA dehydrogenase: 115138738, 115145942.
3) (S)-3-Hydroxyhexadecanoyl-CoA <=> 3-Oxopalmitoyl-CoA. (S)-3-Hydroxyhexadecanoyl-CoA + NAD+ <=> 3-Oxopalmitoyl-CoA + NADH + H+ (R04737, EC 1.1.1.211, 1.1.1.35). Catalysed by 3-hydroxyacyl-CoA dehydrogenase: hadh (115126486); enoyl-CoA hydratase / 3-hydroxyacyl-CoA dehydrogenase / 3,2-trans-enoyl-CoA isomerase: ehhadh; enoyl-CoA hydratase / long-chain 3-hydroxyacyl-CoA dehydrogenase: 115138738, 115145942.
4) 3-Oxopalmitoyl-CoA <=> Tetradecanoyl-CoA + Acetyl-CoA. Tetradecanoyl-CoA + Acetyl-CoA <=> CoA + 3-Oxopalmitoyl-CoA (R03991, EC 2.3.1.16). Catalysed by acetyl-CoA acyltransferase 2: 115111718, acaa2 (115140188); acetyl-CoA acyltransferase: hadhb (115122832); acetyl-CoA acyltransferase 1: acaa1 (115121047).
5) Tetradecanoyl-CoA => trans-Tetradec-2-enoyl-CoA. Tetradecanoyl-CoA + FAD <=> trans-Tetradec-2-enoyl-CoA + FADH2 (R03990, EC 1.3.3.6, 1.3.8.7, 1.3.8.8, 1.3.8.9). Catalysed by acyl-CoA oxidase: 115103807, acox3, acox1; acyl-CoA dehydrogenase: acadm; long-chain-acyl-CoA dehydrogenase: acadl; very long chain acyl-CoA dehydrogenase: acadvl.
6) trans-Tetradec-2-enoyl-CoA <=> (S)-3-Hydroxytetradecanoyl-CoA. (S)-3-Hydroxytetradecanoyl-CoA <=> trans-Tetradec-2-enoyl-CoA + H2O (R04740, EC 4.2.1.17). Catalysed by enoyl-CoA hydratase: echs1; enoyl-CoA hydratase / 3-hydroxyacyl-CoA dehydrogenase / 3,2-trans-enoyl-CoA isomerase: ehhadh; enoyl-CoA hydratase / long-chain 3-hydroxyacyl-CoA dehydrogenase: 115138738, 115145942.
7) (S)-3-Hydroxytetradecanoyl-CoA <=> 3-Oxotetradecanoyl-CoA. (S)-3-Hydroxytetradecanoyl-CoA + NAD+ <=> 3-Oxotetradecanoyl-CoA + NADH (R04739, EC 1.1.1.211, 1.1.1.35). Catalysed by 3-hydroxyacyl-CoA dehydrogenase: hadh; enoyl-CoA hydratase / 3-hydroxyacyl-CoA dehydrogenase / 3,2-trans-enoyl-CoA isomerase: ehhadh; enoyl-CoA hydratase / long-chain 3-hydroxyacyl-CoA dehydrogenase: 115138738, 115145942.
8) 3-Oxotetradecanoyl-CoA <=> Lauroyl-CoA + Acetyl-CoA. Lauroyl-CoA + Acetyl-CoA <=> CoA + 3-Oxotetradecanoyl-CoA (R03858, EC 2.3.1.16). Catalysed by acetyl-CoA acyltransferase 2: 115111718, acaa2; acetyl-CoA acyltransferase: hadhb; acetyl-CoA acyltransferase 1: acaa1.
9) Lauroyl-CoA => 2-trans-Dodecenoyl-CoA. Lauroyl-CoA + FAD <=> 2-trans-Dodecenoyl-CoA + FADH2 (R03857, EC 1.3.3.6, 1.3.8.7, 1.3.8.8). Catalysed by acyl-CoA oxidase: 115103807, acox3, acox1; acyl-CoA dehydrogenase: acadm; long-chain-acyl-CoA dehydrogenase: acadl.
10) 2-trans-Dodecenoyl-CoA <=> (S)-3-Hydroxydodecanoyl-CoA. (S)-3-Hydroxydodecanoyl-CoA <=> 2-trans-Dodecenoyl-CoA + H2O (R04170, EC 4.2.1.17). Catalysed by enoyl-CoA hydratase: echs1; enoyl-CoA hydratase / 3-hydroxyacyl-CoA dehydrogenase / 3,2-trans-enoyl-CoA isomerase: ehhadh; enoyl-CoA hydratase / long-chain 3-hydroxyacyl-CoA dehydrogenase: 115138738, 115145942.
11) (S)-3-Hydroxydodecanoyl-CoA <=> 3-Oxododecanoyl-CoA. (S)-3-Hydroxydodecanoyl-CoA + NAD+ <=> 3-Oxododecanoyl-CoA + NADH + H+ (R04741, EC 1.1.1.211, 1.1.1.35). Catalysed by 3-hydroxyacyl-CoA dehydrogenase: hadh; enoyl-CoA hydratase / 3-hydroxyacyl-CoA dehydrogenase / 3,2-trans-enoyl-CoA isomerase: ehhadh; enoyl-CoA hydratase / long-chain 3-hydroxyacyl-CoA dehydrogenase: 115138738, 115145942.
12) 3-Oxododecanoyl-CoA <=> Decanoyl-CoA + Acetyl-CoA. Decanoyl-CoA + Acetyl-CoA <=> CoA + 3-Oxododecanoyl-CoA (R04742, EC 2.3.1.16). Catalysed by acetyl-CoA acyltransferase 2: 115111718, acaa2; acetyl-CoA acyltransferase: hadhb; acetyl-CoA acyltransferase 1: acaa1.
13) Decanoyl-CoA => trans-Dec-2-enoyl-CoA. Decanoyl-CoA + FAD <=> trans-Dec-2-enoyl-CoA + FADH2 (R04754, EC 1.3.3.6, 1.3.8.7, 1.3.8.8). Catalysed by acyl-CoA oxidase: 115103807, acox3, acox1; acyl-CoA dehydrogenase: acadm; long-chain-acyl-CoA dehydrogenase: acadl.
14) trans-Dec-2-enoyl-CoA <=> (S)-Hydroxydecanoyl-CoA. (S)-Hydroxydecanoyl-CoA <=> trans-Dec-2-enoyl-CoA + H2O (R04744, EC 4.2.1.17). Catalysed by enoyl-CoA hydratase: echs1; enoyl-CoA hydratase / 3-hydroxyacyl-CoA dehydrogenase / 3,2-trans-enoyl-CoA isomerase: ehhadh; enoyl-CoA hydratase / long-chain 3-hydroxyacyl-CoA dehydrogenase: 115138738, 115145942.
15) (S)-Hydroxydecanoyl-CoA <=> 3-Oxodecanoyl-CoA. (S)-Hydroxydecanoyl-CoA + NAD+ <=> 3-Oxodecanoyl-CoA + NADH + H+ (R04743, EC 1.1.1.211, 1.1.1.35). Catalysed by 3-hydroxyacyl-CoA dehydrogenase: hadh; enoyl-CoA hydratase / 3-hydroxyacyl-CoA dehydrogenase / 3,2-trans-enoyl-CoA isomerase: ehhadh; enoyl-CoA hydratase / long-chain 3-hydroxyacyl-CoA dehydrogenase: 115138738, 115145942.
16) 3-Oxodecanoyl-CoA <=> Octanoyl-CoA + Acetyl-CoA. Octanoyl-CoA + Acetyl-CoA <=> CoA + 3-Oxodecanoyl-CoA (R03778, EC 2.3.1.16). Catalysed by acetyl-CoA acyltransferase 2: 115111718, acaa2; acetyl-CoA acyltransferase: hadhb; acetyl-CoA acyltransferase 1: acaa1.
17) Octanoyl-CoA => trans-Oct-2-enoyl-CoA. Octanoyl-CoA + FAD <=> trans-Oct-2-enoyl-CoA + FADH2 (R03777, EC 1.3.3.6, 1.3.8.7, 1.3.8.8). Catalysed by acyl-CoA oxidase: 115103807, acox3, acox1; acyl-CoA dehydrogenase: acadm; long-chain-acyl-CoA dehydrogenase: acadl.
18) trans-Oct-2-enoyl-CoA <=> (S)-3-Hydroxyoctanoyl-CoA. (S)-3-Hydroxyoctanoyl-CoA <=> trans-Oct-2-enoyl-CoA + H2O (R04746, EC 4.2.1.17). Catalysed by enoyl-CoA hydratase: echs1; enoyl-CoA hydratase / 3-hydroxyacyl-CoA dehydrogenase / 3,2-trans-enoyl-CoA isomerase: ehhadh; enoyl-CoA hydratase / long-chain 3-hydroxyacyl-CoA dehydrogenase: 115138738, 115145942.
19) (S)-3-Hydroxyoctanoyl-CoA <=> 3-Oxooctanoyl-CoA. (S)-3-Hydroxyoctanoyl-CoA + NAD+ <=> 3-Oxooctanoyl-CoA + NADH + H+ (R04745, EC 1.1.1.211, 1.1.1.35). Catalysed by 3-hydroxyacyl-CoA dehydrogenase: hadh; enoyl-CoA hydratase / 3-hydroxyacyl-CoA dehydrogenase / 3,2-trans-enoyl-CoA isomerase: ehhadh; enoyl-CoA hydratase / long-chain 3-hydroxyacyl-CoA dehydrogenase: 115138738, 115145942.
20) 3-Oxooctanoyl-CoA <=> Hexanoyl-CoA + Acetyl-CoA. Hexanoyl-CoA + Acetyl-CoA <=> CoA + 3-Oxooctanoyl-CoA (R04747, EC 2.3.1.16). Catalysed by acetyl-CoA acyltransferase 2: 115111718, acaa2; acetyl-CoA acyltransferase: hadhb; acetyl-CoA acyltransferase 1: acaa1.
21) Hexanoyl-CoA => trans-Hex-2-enoyl-CoA. Hexanoyl-CoA + FAD <=> trans-Hex-2-enoyl-CoA + FADH2 (R04751, EC 1.3.3.6, 1.3.8.1, 1.3.8.7, 1.3.8.8). Catalysed by acyl-CoA oxidase: 115103807, acox3, acox1; butyryl-CoA dehydrogenase: acads (115120885); acyl-CoA dehydrogenase: acadm; long-chain-acyl-CoA dehydrogenase: acadl.
22) trans-Hex-2-enoyl-CoA <=> (S)-Hydroxyhexanoyl-CoA. (S)-Hydroxyhexanoyl-CoA <=> trans-Hex-2-enoyl-CoA + H2O (R04749, EC 4.2.1.17). Catalysed by enoyl-CoA hydratase: echs1; enoyl-CoA hydratase / 3-hydroxyacyl-CoA dehydrogenase / 3,2-trans-enoyl-CoA isomerase: ehhadh; enoyl-CoA hydratase / long-chain 3-hydroxyacyl-CoA dehydrogenase: 115138738, 115145942.
23) (S)-Hydroxyhexanoyl-CoA <=> 3-Oxohexanoyl-CoA. (S)-Hydroxyhexanoyl-CoA + NAD+ <=> 3-Oxohexanoyl-CoA + NADH + H+ (R04748, EC 1.1.1.211, 1.1.1.35). Catalysed by 3-hydroxyacyl-CoA dehydrogenase: hadh; enoyl-CoA hydratase / 3-hydroxyacyl-CoA dehydrogenase / 3,2-trans-enoyl-CoA isomerase: ehhadh; enoyl-CoA hydratase / long-chain 3-hydroxyacyl-CoA dehydrogenase: 115138738, 115145942.
24) 3-Oxohexanoyl-CoA <=> Butanoyl-CoA + Acetyl-CoA. Acetyl-CoA + Butanoyl-CoA <=> CoA + 3-Oxohexanoyl-CoA (R01177, EC 2.3.1.16, 2.3.1.9). Catalysed by acetyl-CoA C-acetyltransferase: acat1 (115135873), acat2 (115139309); acetyl-CoA acyltransferase 2: 115111718, acaa2; acetyl-CoA acyltransferase: hadhb; acetyl-CoA acyltransferase 1: acaa1.
